Pathway: One carbon pool by folate - Francisella hispaniensis FSC454
KEGG pathway fhi00670
Organism: Francisella hispaniensis FSC454 (Prokaryotes > Bacteria > other Gammaproteobacteria > Francisella)
The steps and any description are KEGG's general ones. This genome's genes are matched to them by orthology.
Class: Metabolism > Metabolism of cofactors and vitamins

C1-unit interconversion, prokaryotes (module M00140, partly present)
1) Tetrahydrofolate <=> 5,10-Methylenetetrahydrofolate. 5,10-Methylenetetrahydrofolate + Glycine + H2O <=> Tetrahydrofolate + L-Serine (R00945, EC 2.1.2.1). Catalysed by glycine hydroxymethyltransferase: glyA (FSC454_03615).
2) 5,10-Methylenetetrahydrofolate <=> 5,10-Methenyltetrahydrofolate. 5,10-Methylenetetrahydrofolate + NADP+ <=> 5,10-Methenyltetrahydrofolate + NADPH (R01220, EC 1.5.1.5). Catalysed by methylenetetrahydrofolate dehydrogenase (NADP+) / methenyltetrahydrofolate cyclohydrolase: FSC454_01930.
3) 5,10-Methenyltetrahydrofolate <=> 10-Formyltetrahydrofolate. 5,10-Methenyltetrahydrofolate + H2O <=> 10-Formyltetrahydrofolate + H+ (R01655, EC 3.5.4.9). Catalysed by methylenetetrahydrofolate dehydrogenase (NADP+) / methenyltetrahydrofolate cyclohydrolase: FSC454_01930.
4) 10-Formyltetrahydrofolate <=> Tetrahydrofolate. Reaction R00943. No gene is listed for this step.

Further reactions
* Tetrahydrofolate <=> 5,10-Methylenetetrahydrofolate. [Protein]-S8-aminomethyldihydrolipoyllysine + Tetrahydrofolate <=> Dihydrolipoylprotein + 5,10-Methylenetetrahydrofolate + Ammonia (R04125, EC 2.1.2.10). Catalysed by glycine cleavage system T protein (aminomethyltransferase): gcvT (FSC454_02335).
* 5,10-Methylenetetrahydrofolate <=> Dihydrofolate. dUMP + 5,10-Methylenetetrahydrofolate <=> Dihydrofolate + dTMP (R02101, EC 2.1.1.45). Catalysed by thymidylate synthase: FSC454_03690.
* Dihydrofolate <=> Tetrahydrofolate. Tetrahydrofolate + NAD+ <=> Dihydrofolate + NADH + H+ (R00936, EC 1.5.1.3). Catalysed by dihydrofolate reductase: FSC454_01055.
* Dihydrofolate <=> Tetrahydrofolate. Tetrahydrofolate + NADP+ <=> Dihydrofolate + NADPH + H+ (R00939, EC 1.5.1.3). Catalysed by dihydrofolate reductase: FSC454_01055.
* 5,10-Methenyltetrahydrofolate => Folinic acid. Folinic acid <=> 5,10-Methenyltetrahydrofolate + H2O (R02300, EC 2.1.2.10). Catalysed by glycine cleavage system T protein (aminomethyltransferase): gcvT.
* Folinic acid => 5,10-Methenyltetrahydrofolate. ATP + Folinic acid + H+ <=> ADP + Orthophosphate + 5,10-Methenyltetrahydrofolate (R02301, EC 6.3.3.2). Catalysed by 5-formyltetrahydrofolate cyclo-ligase: FSC454_03735.
* 5,10-Methenyltetrahydrofolate => Tetrahydrofolate. 5'-Phosphoribosylglycinamide + 5,10-Methenyltetrahydrofolate + H2O <=> 5'-Phosphoribosyl-N-formylglycinamide + Tetrahydrofolate (R04326, EC 2.1.2.2). Catalysed by phosphoribosylglycinamide formyltransferase 1: FSC454_01945.
* 10-Formyltetrahydrofolate => Tetrahydrofolate. 10-Formyltetrahydrofolate + H2O <=> Formate + Tetrahydrofolate (R00944, EC 3.5.1.10). Catalysed by formyltetrahydrofolate deformylase: FSC454_02820.
* 10-Formyltetrahydrofolate => Tetrahydrofolate. L-Methionyl-tRNA + 10-Formyltetrahydrofolate <=> Tetrahydrofolate + N-Formylmethionyl-tRNA (R03940, EC 2.1.2.9). Catalysed by methionyl-tRNA formyltransferase: FSC454_05135.
* 10-Formyltetrahydrofolate <=> Tetrahydrofolate. 10-Formyltetrahydrofolate + 5'-Phosphoribosylglycinamide <=> Tetrahydrofolate + 5'-Phosphoribosyl-N-formylglycinamide (R04325, EC 2.1.2.2). Catalysed by phosphoribosylglycinamide formyltransferase 1: FSC454_01945.
* 10-Formyltetrahydrofolate <=> Tetrahydrofolate. 10-Formyltetrahydrofolate + 1-(5'-Phosphoribosyl)-5-amino-4-imidazolecarboxamide <=> Tetrahydrofolate + 1-(5'-Phosphoribosyl)-5-formamido-4-imidazolecarboxamide (R04560, EC 2.1.2.3). Catalysed by phosphoribosylaminoimidazolecarboxamide formyltransferase / IMP cyclohydrolase: FSC454_00800.
* Folate => Tetrahydrofolate. Tetrahydrofolate + 2 NAD+ <=> Folate + 2 NADH + 2 H+ (R00937, EC 1.5.1.3). Catalysed by dihydrofolate reductase: FSC454_01055.
* Folate => Tetrahydrofolate. Tetrahydrofolate + 2 NADP+ <=> Folate + 2 NADPH + 2 H+ (R00940, EC 1.5.1.3). Catalysed by dihydrofolate reductase: FSC454_01055.
* Folate <=> Dihydrofolate. Dihydrofolate + NAD+ <=> Folate + NADH + H+ (R02235, EC 1.5.1.3). Catalysed by dihydrofolate reductase: FSC454_01055.
* Folate <=> Dihydrofolate. Dihydrofolate + NADP+ <=> Folate + NADPH + H+ (R02236, EC 1.5.1.3). Catalysed by dihydrofolate reductase: FSC454_01055.

Modules complete in this genome
* Glycine cleavage system (M00621)
